Pathway: Metabolic pathways - Streptococcus merionis (part 4 of 5)
KEGG pathway smen01100
Organism: Streptococcus merionis (Prokaryotes > Bacteria > Bacilli > Streptococcus)
Projected from a reference pathway through KEGG orthologs, so not all of it need apply to this organism.

Further reactions
* AMP <=> Adenine. AMP + Diphosphate <=> Adenine + 5-Phospho-alpha-D-ribose 1-diphosphate (R00190, EC 2.4.2.7). Catalysed by adenine phosphoribosyltransferase: apt (SAMEA4412692_0960).
* dATP <=> dADP. dATP + Pyruvate <=> dADP + Phosphoenolpyruvate (R01138, EC 2.7.1.40). Catalysed by pyruvate kinase: pyk.
* dADP <=> dAMP. ATP + dAMP <=> ADP + dADP (R01547, EC 2.7.4.3). Catalysed by adenylate kinase: adk.
* dAMP <=> Deoxyadenosine. dAMP + H2O <=> Deoxyadenosine + Orthophosphate (R02088, EC 3.1.3.5). Catalysed by 2',3'-cyclic-nucleotide 2'-phosphodiesterase / 3'-nucleotidase / 5'-nucleotidase: yfkN.
* Deoxyadenosine <=> Adenine. Deoxyadenosine + Orthophosphate <=> Adenine + 2-Deoxy-D-ribose 1-phosphate (R02557, EC 2.4.2.1). Catalysed by purine-nucleoside phosphorylase: punA; purine-nucleoside phosphorylase: deoD2.
* ATP <=> dATP. ATP + Formate <=> dATP + CO2 + H2O (R11634, EC 1.1.98.6). Catalysed by ribonucleoside-triphosphate reductase (formate): nrdD_2.
* L-Methionine <=> L-Methionine S-oxide. L-Methionine + Thioredoxin disulfide + H2O <=> L-Methionine S-oxide + Thioredoxin (R02025, EC 1.8.4.14). Catalysed by L-methionine (R)-S-oxide reductase: msrC (SAMEA4412692_1041).
* Cob(I)yrinate a,c diamide <=> Adenosyl cobyrinate a,c diamide. Cob(I)yrinate a,c diamide + ATP <=> Adenosyl cobyrinate a,c diamide + Triphosphate (R05220, EC 2.5.1.17). Catalysed by cob(I)alamin adenosyltransferase: yvqK_1, yvqK_2.
* 1-(5'-Phosphoribosyl)-5-amino-4-imidazolecarboxamide <=> 5-Amino-4-imidazolecarboxyamide. 1-(5'-Phosphoribosyl)-5-amino-4-imidazolecarboxamide + Diphosphate <=> 5-Amino-4-imidazolecarboxyamide + 5-Phospho-alpha-D-ribose 1-diphosphate (R04378, EC 2.4.2.7). Catalysed by adenine phosphoribosyltransferase: apt.
* Hypoxanthine <=> Deoxyinosine. Deoxyinosine + Orthophosphate <=> Hypoxanthine + 2-Deoxy-D-ribose 1-phosphate (R02748, EC 2.4.2.1). Catalysed by purine-nucleoside phosphorylase: punA; purine-nucleoside phosphorylase: deoD2.
* IMP <=> Hypoxanthine. IMP + Diphosphate <=> Hypoxanthine + 5-Phospho-alpha-D-ribose 1-diphosphate (R01132, EC 2.4.2.8). Catalysed by hypoxanthine phosphoribosyltransferase: hpt.
* IMP <=> GMP. IMP + Ammonia + NADP+ <=> GMP + NADPH + H+ (R01134, EC 1.7.1.7). Catalysed by GMP reductase: guaC (SAMEA4412692_0736).
* Dimethylallyl diphosphate <=> tRNA containing 6-isopentenyladenosine. Dimethylallyl diphosphate + tRNA adenine <=> Diphosphate + tRNA containing 6-isopentenyladenosine (R01122, EC 2.5.1.75). Catalysed by tRNA dimethylallyltransferase: miaA (SAMEA4412692_0405).
* 3-Methyl-2-oxobutanoic acid <=> L-Valine. L-Valine + Pyruvate <=> 3-Methyl-2-oxobutanoic acid + L-Alanine (R01215, EC 2.6.1.66). Catalysed by alanine-synthesizing transaminase: SAMEA4412692_0187.
* 2-Oxobutanoate <=> Propanoyl-CoA. 2-Oxobutanoate + CoA <=> Propanoyl-CoA + Formate (R06987, EC 2.3.1.54). Catalysed by formate C-acetyltransferase: pfl.
* alpha-D-Glucose <=> D-Fructose (R00878, EC 5.3.1.5). Catalysed by xylose isomerase: xylA (SAMEA4412692_0002).
* D-Fructose <=> D-Fructose 6-phosphate. ATP + D-Fructose <=> ADP + D-Fructose 6-phosphate (R00760, EC 2.7.1.4). Catalysed by fructokinase: scrK (SAMEA4412692_0247).
* D-Fructose 1-phosphate <=> Glycerone phosphate. D-Fructose 1-phosphate <=> Glycerone phosphate + D-Glyceraldehyde (R02568, EC 4.1.2.13). Catalysed by fructose-bisphosphate aldolase, class II: fba_1, fba_2.
* D-Fructose 1-phosphate <=> D-Fructose 1,6-bisphosphate. ATP + D-Fructose 1-phosphate <=> ADP + D-Fructose 1,6-bisphosphate (R13203, EC 2.7.1.56). Catalysed by 1-phosphofructokinase: fruK (SAMEA4412692_0854).
* D-Mannose <=> D-Mannose 6-phosphate. Protein N(pi)-phospho-L-histidine + D-Mannose <=> Protein histidine + D-Mannose 6-phosphate (R02630, EC 2.7.1.191). Catalysed by mannose PTS system EIIA component: manL (SAMEA4412692_2110); mannose PTS system EIIAB component: manX_2 (SAMEA4412692_2122); mannose PTS system EIIC component: agaC_2 (SAMEA4412692_2108), manM (SAMEA4412692_2121); mannose PTS system EIID component: manZ (SAMEA4412692_2109), manN (SAMEA4412692_2120).
* D-Fructose <=> D-Fructose 1-phosphate. Protein N(pi)-phospho-L-histidine + D-Fructose <=> Protein histidine + D-Fructose 1-phosphate (R03232, EC 2.7.1.202). Catalysed by fructose PTS system EIIA component: fruA_1 (SAMEA4412692_0090), manP_2 (SAMEA4412692_0715), alsA2 (SAMEA4412692_1439), manP_4 (SAMEA4412692_2230); fructose PTS system EIIB component: frwB_1 (SAMEA4412692_0091), manP_3 (SAMEA4412692_1438), manP_5 (SAMEA4412692_2231); fructose PTS system EIIBC or EIIC component: fptC (SAMEA4412692_0092), fruA_2 (SAMEA4412692_0853), alsC (SAMEA4412692_1437), manP_6 (SAMEA4412692_2232).
* alpha-D-Glucose <=> beta-D-Glucose (R01602, EC 5.1.3.3). Catalysed by aldose 1-epimerase: galM.
* beta-D-Glucose <=> beta-D-Glucose 6-phosphate. ATP + beta-D-Glucose <=> ADP + beta-D-Glucose 6-phosphate (R01600, EC 2.7.1.2). Catalysed by glucokinase: glcK.
* alpha-D-Glucose 6-phosphate <=> alpha-D-Glucose. Protein N(pi)-phospho-L-histidine + D-Glucose <=> Protein histidine + alpha-D-Glucose 6-phosphate (R02738, EC 2.7.1.199). Catalysed by sugar PTS system EIIA component: scrA (SAMEA4412692_0748); maltose/glucose PTS system EIICB component: glcB (SAMEA4412692_0746).
* CMP <=> Cytidine. CMP + H2O <=> Cytidine + Orthophosphate (R00511, EC 3.1.3.5). Catalysed by 2',3'-cyclic-nucleotide 2'-phosphodiesterase / 3'-nucleotidase / 5'-nucleotidase: yfkN.
* Cytidine <=> Uridine. Cytidine + H2O <=> Uridine + Ammonia (R01878, EC 3.5.4.5). Catalysed by cytidine deaminase: cdd (SAMEA4412692_1156).
* Uracil <=> Pseudouridine 5'-phosphate. Uracil + D-Ribose 5-phosphate <=> Pseudouridine 5'-phosphate + H2O (R01055, EC 4.2.1.70). Catalysed by pseudouridylate synthase: psuG (SAMEA4412692_1960).
* Cytidine <=> Cytosine. Cytidine + Orthophosphate <=> Cytosine + alpha-D-Ribose 1-phosphate (R02296, EC 2.4.2.2). Catalysed by pyrimidine-nucleoside phosphorylase: pdp.
* CMP <=> Cytidine. ATP + Cytidine <=> ADP + CMP (R00513, EC 2.7.1.48). Catalysed by uridine kinase: udk (SAMEA4412692_0179), udK (SAMEA4412692_0470).
* CMP <=> Cytidine. UTP + Cytidine <=> UDP + CMP (R00516). Catalysed by uridine kinase: udk, udK.
* CMP <=> Cytidine. GTP + Cytidine <=> GDP + CMP (R00517, EC 2.7.1.48). Catalysed by uridine kinase: udk, udK.
* CMP <=> Cytidine. dATP + Cytidine <=> dADP + CMP (R01548). Catalysed by uridine kinase: udk, udK.
* CMP <=> Cytidine. dGTP + Cytidine <=> dGDP + CMP (R02091). Catalysed by uridine kinase: udk, udK.
* CMP <=> Cytidine. dCTP + Cytidine <=> dCDP + CMP (R02371). Catalysed by uridine kinase: udk, udK.
* CMP <=> Cytidine. dUTP + Cytidine <=> dUDP + CMP (R02372). Catalysed by uridine kinase: udk, udK.
* CDP <=> CMP. ATP + CMP <=> ADP + CDP (R00512, EC 2.7.4.25). Catalysed by CMP/dCMP kinase: cmk (SAMEA4412692_0829).
* dUDP <=> dUMP. ATP + dUMP <=> ADP + dUDP (R02098, EC 2.7.4.9). Catalysed by dTMP kinase: tmk.
* dUMP <=> dCMP. dCMP + H2O <=> dUMP + Ammonia (R01663, EC 3.5.4.12). Catalysed by dCMP deaminase: comEB (SAMEA4412692_1380).
* dUTP <=> UTP. UTP + Formate <=> dUTP + CO2 + H2O (R11635, EC 1.1.98.6). Catalysed by ribonucleoside-triphosphate reductase (formate): nrdD_2.
* CTP <=> dCTP. CTP + Formate <=> dCTP + CO2 + H2O (R11636, EC 1.1.98.6). Catalysed by ribonucleoside-triphosphate reductase (formate): nrdD_2.
* Glutaconyl-1-CoA <=> Crotonoyl-CoA. Glutaconyl-1-CoA <=> Crotonoyl-CoA + CO2 (R03028, EC 1.3.8.6, 7.2.4.5). Catalysed by carboxybiotin decarboxylase: gcdB.
* L-Serine <=> D-Serine (R00589, EC 5.1.1.10). Catalysed by amino-acid racemase: ygeA.
* L-Serine <=> Dehydroalanine. L-Serine <=> Dehydroalanine + H2O (R00590, EC 4.3.1.17). Catalysed by L-serine dehydratase: sdhB, sdhA.
* L-Serine <=> 5,10-Methylenetetrahydromethanopterin. L-Serine + 5,6,7,8-Tetrahydromethanopterin <=> 5,10-Methylenetetrahydromethanopterin + Glycine + H2O (R09099, EC 2.1.2.1). Catalysed by glycine hydroxymethyltransferase: glyA.
* Chitobiose <=> N-Acetyl-D-glucosamine. Chitobiose + H2O <=> 2 N-Acetyl-D-glucosamine (R00022, EC 3.2.1.52). Catalysed by beta-N-acetylhexosaminidase: nag3_1 (SAMEA4412692_0441), nag3_2 (SAMEA4412692_0442), nag3_3 (SAMEA4412692_2149); hexosaminidase: strH_3.
* alpha-D-Ribose 1-phosphate <=> D-Ribose 5-phosphate (R01057, EC 5.4.2.2, 5.4.2.7). Catalysed by phosphoglucomutase: manB; phosphopentomutase: deoB (SAMEA4412692_0780).
* UMP <=> Uridine. UMP + H2O <=> Uridine + Orthophosphate (R00963, EC 3.1.3.5). Catalysed by 2',3'-cyclic-nucleotide 2'-phosphodiesterase / 3'-nucleotidase / 5'-nucleotidase: yfkN.
* UMP <=> Uracil. UMP + Diphosphate <=> Uracil + 5-Phospho-alpha-D-ribose 1-diphosphate (R00966, EC 2.4.2.9). Catalysed by uracil phosphoribosyltransferase: upp (SAMEA4412692_1069); pyrimidine operon attenuation protein / uracil phosphoribosyltransferase: pyrR (SAMEA4412692_0925).
* UMP <=> Uridine. UTP + Uridine <=> UDP + UMP (R00967). Catalysed by uridine kinase: udk, udK.
* UMP <=> Uridine. GTP + Uridine <=> GDP + UMP (R00968, EC 2.7.1.48). Catalysed by uridine kinase: udk, udK.
* UMP <=> Uridine. ITP + Uridine <=> IDP + UMP (R00970). Catalysed by uridine kinase: udk, udK.
* UMP <=> Uridine. dGTP + Uridine <=> dGDP + UMP (R01880). Catalysed by uridine kinase: udk, udK.
* UMP <=> Uridine. dTTP + Uridine <=> dTDP + UMP (R02097). Catalysed by uridine kinase: udk, udK.
* UMP <=> Uridine. dCTP + Uridine <=> dCDP + UMP (R02327). Catalysed by uridine kinase: udk, udK.
* UMP <=> Uridine. dUTP + Uridine <=> dUDP + UMP (R02332). Catalysed by uridine kinase: udk, udK.
* Thiamin diphosphate <=> Thiamin monophosphate. Thiamin diphosphate + H2O <=> Thiamin monophosphate + Orthophosphate (R00615, EC 3.6.1.-). Catalysed by ribosome biogenesis GTPase / thiamine phosphate phosphatase: rsgA.
* Thiamin diphosphate <=> Thiamin triphosphate. Thiamin diphosphate + ADP <=> Thiamin triphosphate + AMP (R11319, EC 2.7.4.3). Catalysed by adenylate kinase: adk.
* Inositol 1-phosphate <=> myo-Inositol. Inositol 1-phosphate + H2O <=> myo-Inositol + Orthophosphate (R01185, EC 3.1.3.25). Catalysed by myo-inositol-1(or 4)-monophosphatase: suhB.
* UDP-N-acetylmuramoyl-L-alanyl-gamma-D-glutamyl-meso-2,6-diaminopimelate <=> UDP-N-acetylmuramoyl-L-alanyl-D-glutamyl-6-carboxy-L-lysyl-D-alanyl-D-alanine. ATP + UDP-N-acetylmuramoyl-L-alanyl-gamma-D-glutamyl-meso-2,6-diaminopimelate + D-Alanyl-D-alanine <=> ADP + Orthophosphate + UDP-N-acetylmuramoyl-L-alanyl-D-glutamyl-6-carboxy-L-lysyl-D-alanyl-D-alanine (R04617, EC 6.3.2.10). Catalysed by UDP-N-acetylmuramoyl-tripeptide--D-alanyl-D-alanine ligase: murF (SAMEA4412692_0865).
* UDP-N-acetylmuramoyl-L-alanyl-D-glutamyl-6-carboxy-L-lysyl-D-alanyl-D-alanine <=> Undecaprenyl-diphospho-N-acetylmuramoyl-L-alanyl-D-glutamyl-meso-2,6-diaminopimeloyl-D-alanyl-D-alanine. UDP-N-acetylmuramoyl-L-alanyl-D-glutamyl-6-carboxy-L-lysyl-D-alanyl-D-alanine + di-trans,poly-cis-Undecaprenyl phosphate <=> UMP + Undecaprenyl-diphospho-N-acetylmuramoyl-L-alanyl-D-glutamyl-meso-2,6-diaminopimeloyl-D-alanyl-D-alanine (R05630, EC 2.7.8.13). Catalysed by phospho-N-acetylmuramoyl-pentapeptide-transferase: mraY (SAMEA4412692_1496).
* Undecaprenyl-diphospho-N-acetylmuramoyl-L-alanyl-D-glutamyl-meso-2,6-diaminopimeloyl-D-alanyl-D-alanine <=> Undecaprenyl-diphospho-N-acetylmuramoyl-(N-acetylglucosamine)-L-alanyl-D-glutamyl-meso-2,6-diaminopimeloyl-D-alanyl-D-alanine. Undecaprenyl-diphospho-N-acetylmuramoyl-L-alanyl-D-glutamyl-meso-2,6-diaminopimeloyl-D-alanyl-D-alanine + UDP-N-acetyl-alpha-D-glucosamine <=> Undecaprenyl-diphospho-N-acetylmuramoyl-(N-acetylglucosamine)-L-alanyl-D-glutamyl-meso-2,6-diaminopimeloyl-D-alanyl-D-alanine + UDP (R05032, EC 2.4.1.227). Catalysed by UDP-N-acetylglucosamine--N-acetylmuramyl-(pentapeptide) pyrophosphoryl-undecaprenol N-acetylglucosamine transferase: murG (SAMEA4412692_0046).
* Sucrose <=> D-Glucose + D-Fructose. Sucrose + H2O <=> D-Fructose + D-Glucose (R00801, EC 3.2.1.26). Catalysed by beta-fructofuranosidase: sacA (SAMEA4412692_0101), scrB (SAMEA4412692_0245).
* Sucrose <=> D-Glucose 1-phosphate. Sucrose + Orthophosphate <=> D-Fructose + D-Glucose 1-phosphate (R00803, EC 2.4.1.7). Catalysed by sucrose phosphorylase: gtfA (SAMEA4412692_1780).
* alpha,alpha'-Trehalose 6-phosphate <=> D-Glucose. H2O + alpha,alpha'-Trehalose 6-phosphate <=> D-Glucose + D-Glucose 6-phosphate (R00837, EC 3.2.1.122, 3.2.1.93). Catalysed by trehalose-6-phosphate hydrolase: treA (SAMEA4412692_1880); maltose-6'-phosphate glucosidase: malH (SAMEA4412692_1051).
* L-Xylulose <=> L-Xylulose 1-phosphate. ATP + L-Xylulose <=> ADP + L-Xylulose 1-phosphate (R01902, EC 2.7.1.5). Catalysed by rhamnulokinase: rhaB (SAMEA4412692_2135).
* L-Xylulose 1-phosphate <=> Glycolaldehyde. L-Xylulose 1-phosphate <=> Glycerone phosphate + Glycolaldehyde (R01785, EC 4.1.2.19). Catalysed by rhamnulose-1-phosphate aldolase: rhaD_1 (SAMEA4412692_2137), rhaD_2 (SAMEA4412692_2195).
* O-Succinyl-L-homoserine <=> 2-Oxobutanoate. O-Succinyl-L-homoserine + H2O <=> 2-Oxobutanoate + Succinate + Ammonia (R00999, EC 2.5.1.48). Catalysed by cystathionine gamma-synthase: metI.
* O-Succinyl-L-homoserine <=> L-Homocysteine. O-Succinyl-L-homoserine + Hydrogen sulfide <=> L-Homocysteine + Succinate (R01288, EC 2.5.1.48). Catalysed by cystathionine gamma-synthase: metI.
* (Indol-3-yl)acetamide <=> Indole-3-acetate. (Indol-3-yl)acetamide + H2O <=> Indole-3-acetate + Ammonia (R03096, EC 3.5.1.4). Catalysed by amidase: nylA.
* Nicotinate D-ribonucleotide <=> Nicotinate. Nicotinate D-ribonucleotide + Diphosphate + ADP + Orthophosphate <=> Nicotinate + 5-Phospho-alpha-D-ribose 1-diphosphate + ATP + H2O + H+ (R01724, EC 6.3.4.21). Catalysed by nicotinate phosphoribosyltransferase: SAMEA4412692_1427.
* Nicotinate D-ribonucleotide <=> Nicotinate D-ribonucleoside. Nicotinate D-ribonucleotide + H2O <=> Nicotinate D-ribonucleoside + Orthophosphate (R03346, EC 3.1.3.5). Catalysed by 2',3'-cyclic-nucleotide 2'-phosphodiesterase / 3'-nucleotidase / 5'-nucleotidase: yfkN.
* Nicotinate D-ribonucleoside <=> Nicotinate. Nicotinate D-ribonucleoside + Orthophosphate <=> Nicotinate + alpha-D-Ribose 1-phosphate + H+ (R02295, EC 2.4.2.1). Catalysed by purine-nucleoside phosphorylase: punA; purine-nucleoside phosphorylase: deoD2.
* NAD+ <=> NADP+. ATP + NAD+ <=> ADP + NADP+ (R00104, EC 2.7.1.23). Catalysed by NAD+ kinase: ppnK (SAMEA4412692_0808).
* dGDP <=> dGTP. dGTP + Pyruvate <=> dGDP + Phosphoenolpyruvate (R01858, EC 2.7.1.40). Catalysed by pyruvate kinase: pyk.
* dGDP <=> dGMP. ATP + dGMP <=> ADP + dGDP (R02090, EC 2.7.4.8). Catalysed by guanylate kinase: gmk.
* dCDP <=> dCMP. ATP + dCMP <=> ADP + dCDP (R01665, EC 2.7.4.25). Catalysed by CMP/dCMP kinase: cmk.
* L-Alanine <=> Pyruvate. L-Alanine + NAD+ + H2O <=> Pyruvate + Ammonia + NADH + H+ (R00396, EC 1.4.1.1). Catalysed by alanine dehydrogenase: ald (SAMEA4412692_0443).
* L-Alanine <=> D-Alanine (R00401, EC 5.1.1.1). Catalysed by alanine racemase: alr (SAMEA4412692_0252).
* L-Citrulline <=> L-Arginine. L-Arginine + H2O <=> L-Citrulline + Ammonia (R00552, EC 3.5.3.6). Catalysed by arginine deiminase: arcA (SAMEA4412692_1219).
* 4-Guanidinobutanamide <=> 4-Guanidinobutanoate. 4-Guanidinobutanamide + H2O <=> 4-Guanidinobutanoate + Ammonia (R03180, EC 3.5.1.4). Catalysed by amidase: nylA.
* L-Arginine <=> D-Arginine (R00567, EC 5.1.1.10). Catalysed by amino-acid racemase: ygeA.
* Pyridoxamine phosphate <=> Pyridoxamine. ATP + Pyridoxamine <=> ADP + Pyridoxamine phosphate (R02493, EC 2.7.1.35). Catalysed by pyridoxine kinase: pdxK1.
* O-Phospho-L-serine <=> L-Cysteine. O-Phospho-L-serine + Hydrogen sulfide <=> L-Cysteine + Orthophosphate (R07274, EC 2.5.1.47). Catalysed by cysteine synthase: cysK.
* Thymine <=> Thymidine. Thymidine + Orthophosphate <=> Thymine + 2-Deoxy-D-ribose 1-phosphate (R01570, EC 2.4.2.2). Catalysed by pyrimidine-nucleoside phosphorylase: pdp.
* Thymidine <=> dTMP. ATP + Thymidine <=> ADP + dTMP (R01567, EC 2.7.1.21). Catalysed by thymidine kinase: tdk (SAMEA4412692_0632).
* Thymidine <=> dTMP. dTMP + H2O <=> Thymidine + Orthophosphate (R01569, EC 3.1.3.5). Catalysed by 2',3'-cyclic-nucleotide 2'-phosphodiesterase / 3'-nucleotidase / 5'-nucleotidase: yfkN.
* Biotin <=> Biotinyl-5'-AMP. ATP + Biotin <=> Diphosphate + Biotinyl-5'-AMP (R01074, EC 6.3.4.15). Catalysed by BirA family transcriptional regulator, biotin operon repressor / biotin---[acetyl-CoA-carboxylase] ligase: birA (SAMEA4412692_0948).
* Biotinyl-5'-AMP <=> Holo-[carboxylase]. Biotinyl-5'-AMP + Apo-[carboxylase] <=> AMP + Holo-[carboxylase] (R05145, EC 6.3.4.15). Catalysed by BirA family transcriptional regulator, biotin operon repressor / biotin---[acetyl-CoA-carboxylase] ligase: birA.
* Starch <=> Dextrin. Starch <=> Dextrin + Maltose (R02112, EC 3.2.1.1). Catalysed by alpha-amylase: SAMEA4412692_0891.
* Maltodextrin <=> Maltose. Maltodextrin + H2O <=> Maltose (R11262, EC 3.2.1.1). Catalysed by alpha-amylase: SAMEA4412692_0891.
* Maltose <=> D-Glucose. Amylose + n D-Glucose <=> n Maltose (R05196, EC 2.4.1.25). Catalysed by 4-alpha-glucanotransferase: malQ, malM.
* Tetrahydrobiopterin <=> 7,8-Dihydrobiopterin. Tetrahydrobiopterin + NADP+ <=> 7,8-Dihydrobiopterin + NADPH + H+ (R11765, EC 1.5.1.3). Catalysed by dihydrofolate reductase: folA.
* Naringenin 7-O-beta-D-glucoside <=> Naringin. Naringin + H2O <=> Naringenin 7-O-beta-D-glucoside + beta-L-Rhamnose (R13064, EC 3.2.1.40). Catalysed by alpha-L-rhamnosidase: SAMEA4412692_1377, SAMEA4412692_2148.
* N-Acetylneuraminate <=> N-Acetyl-D-mannosamine. N-Acetylneuraminate <=> N-Acetyl-D-mannosamine + Pyruvate (R01811, EC 4.1.3.3). Catalysed by N-acetylneuraminate lyase: nanA (SAMEA4412692_1535).
* Propanoate <=> Propanoyl phosphate. ATP + Propanoate <=> ADP + Propanoyl phosphate (R01353, EC 2.7.2.1). Catalysed by acetate kinase: ackA.
* D-Galactosamine 6-phosphate <=> D-Tagatose 6-phosphate. D-Galactosamine 6-phosphate + H2O <=> D-Tagatose 6-phosphate + Ammonia (R08365, EC 3.5.99.-). Catalysed by D-galactosamine 6-phosphate deaminase/isomerase: agaS (SAMEA4412692_2102).
* D-Tagatose 6-phosphate <=> D-Tagatose 1,6-bisphosphate. D-Tagatose 6-phosphate + ATP <=> D-Tagatose 1,6-bisphosphate + ADP (R03236, EC 2.7.1.11, 2.7.1.144). Catalysed by 6-phosphofructokinase 1: pfkA; tagatose 6-phosphate kinase: lacC (SAMEA4412692_0110).
* D-Tagatose 1,6-bisphosphate <=> D-Glyceraldehyde 3-phosphate. D-Tagatose 1,6-bisphosphate <=> Glycerone phosphate + D-Glyceraldehyde 3-phosphate (R01069, EC 4.1.2.40). Catalysed by tagatose 1,6-diphosphate aldolase: lacD2 (SAMEA4412692_0111), lacD (SAMEA4412692_2100).
* D-Tagatose 6-phosphate <=> D-Tagatose 1,6-bisphosphate. CTP + D-Tagatose 6-phosphate <=> CDP + D-Tagatose 1,6-bisphosphate (R03237, EC 2.7.1.11). Catalysed by 6-phosphofructokinase 1: pfkA.
* D-Tagatose 6-phosphate <=> D-Tagatose 1,6-bisphosphate. UTP + D-Tagatose 6-phosphate <=> UDP + D-Tagatose 1,6-bisphosphate (R03238, EC 2.7.1.11). Catalysed by 6-phosphofructokinase 1: pfkA.
* D-Tagatose 6-phosphate <=> D-Tagatose 1,6-bisphosphate. ITP + D-Tagatose 6-phosphate <=> IDP + D-Tagatose 1,6-bisphosphate (R03239, EC 2.7.1.11). Catalysed by 6-phosphofructokinase 1: pfkA.
* myo-Inositol 4-phosphate <=> myo-Inositol. myo-Inositol 4-phosphate + H2O <=> myo-Inositol + Orthophosphate (R01186, EC 3.1.3.25). Catalysed by myo-inositol-1(or 4)-monophosphatase: suhB.
* Glycerone <=> Glycerol. Glycerol + NAD+ <=> Glycerone + NADH + H+ (R01034, EC 1.1.1.6). Catalysed by glycerol dehydrogenase: gldA (SAMEA4412692_0213).
* Putrescine <=> N-Acetylputrescine. Acetyl-CoA + Putrescine <=> CoA + N-Acetylputrescine (R01154, EC 2.3.1.57). Catalysed by diamine N-acetyltransferase: bltD (SAMEA4412692_1484).
* 3,4-Dihydroxymandelaldehyde <=> 3,4-Dihydroxyphenylethyleneglycol. 3,4-Dihydroxyphenylethyleneglycol + NAD+ <=> 3,4-Dihydroxymandelaldehyde + NADH + H+ (R04880, EC 1.1.1.1). Catalysed by acetaldehyde dehydrogenase / alcohol dehydrogenase: adhE_3; alcohol dehydrogenase, propanol-preferring: adhP.
* 3'-Phosphoadenylyl sulfate <=> Adenylyl sulfate. 3'-Phosphoadenylyl sulfate + H2O <=> Adenylyl sulfate + Orthophosphate (R00508, EC 3.1.3.7). Catalysed by bifunctional oligoribonuclease and PAP phosphatase NrnA: nrnA (SAMEA4412692_0145).
* Galactitol <=> Galactitol 1-phosphate. Galactitol + Protein N(pi)-phospho-L-histidine <=> Galactitol 1-phosphate + Protein histidine (R05570, EC 2.7.1.200). Catalysed by galactitol PTS system EIIA component: SAMEA4412692_2191; galactitol PTS system EIIB component: gatB_2 (SAMEA4412692_2192); galactitol PTS system EIIC component: gatC_2 (SAMEA4412692_2193).
* UDP-L-arabinose <=> UDP-L-arabinofuranose (R09009, EC 5.4.99.9). Catalysed by UDP-galactopyranose mutase: glf.
* Lactose <=> alpha-D-Glucose + D-Galactose. Lactose + H2O <=> alpha-D-Glucose + D-Galactose (R01678, EC 3.2.1.23). Catalysed by beta-galactosidase: lacZ (SAMEA4412692_2144).
* Lactose <=> Lactose 6'-phosphate. Protein N(pi)-phospho-L-histidine + Lactose <=> Protein histidine + Lactose 6'-phosphate (R04393, EC 2.7.1.207). Catalysed by lactose PTS system EIIA component: lacF_1 (SAMEA4412692_0113); lactose PTS system EIICB component: lacE (SAMEA4412692_0114).
* Lactose 6'-phosphate <=> D-Galactose 6-phosphate. Lactose 6'-phosphate + H2O <=> beta-D-Glucose + D-Galactose 6-phosphate (R03256, EC 3.2.1.85). Catalysed by 6-phospho-beta-galactosidase: lacG (SAMEA4412692_0115).
* D-Galactose 6-phosphate <=> D-Tagatose 6-phosphate (R03240, EC 5.3.1.26). Catalysed by galactose-6-phosphate isomerase: lacA (SAMEA4412692_0108), lacB_2 (SAMEA4412692_0109).
* Raffinose <=> Sucrose. Raffinose + H2O <=> D-Galactose + Sucrose (R01103, EC 3.2.1.22). Catalysed by alpha-galactosidase: rafA (SAMEA4412692_1784), galA1 (SAMEA4412692_1985).
* Raffinose <=> Melibiose. Raffinose + H2O <=> Melibiose + D-Fructose (R02410, EC 3.2.1.26). Catalysed by beta-fructofuranosidase: sacA, scrB.
* Melibiose <=> D-Glucose. Melibiose + H2O <=> D-Galactose + D-Glucose (R01101, EC 3.2.1.22). Catalysed by alpha-galactosidase: rafA, galA1.
* Stachyose <=> D-Gal alpha 1->6D-Gal alpha 1->6D-Glucose. Stachyose + H2O <=> D-Gal alpha 1->6D-Gal alpha 1->6D-Glucose + D-Fructose (R03635, EC 3.2.1.26). Catalysed by beta-fructofuranosidase: sacA, scrB.
* D-Gal alpha 1->6D-Gal alpha 1->6D-Glucose <=> D-Galactose. D-Gal alpha 1->6D-Gal alpha 1->6D-Glucose + H2O <=> D-Galactose + Melibiose (R05549, EC 3.2.1.22). Catalysed by alpha-galactosidase: rafA, galA1.
* Raffinose <=> Stachyose. Stachyose + H2O <=> Raffinose + D-Galactose (R03634, EC 3.2.1.22). Catalysed by alpha-galactosidase: rafA, galA1.
* sn-Glycerol 3-phosphate <=> Glycerone phosphate. sn-Glycerol 3-phosphate + NAD+ <=> Glycerone phosphate + NADH + H+ (R00842, EC 1.1.1.94). Catalysed by glycerol-3-phosphate dehydrogenase (NAD(P)+): gpsA (SAMEA4412692_2154).
* sn-Glycerol 3-phosphate <=> Glycerone phosphate. sn-Glycerol 3-phosphate + NADP+ <=> Glycerone phosphate + NADPH + H+ (R00844, EC 1.1.1.94). Catalysed by glycerol-3-phosphate dehydrogenase (NAD(P)+): gpsA.
* sn-Glycerol 3-phosphate <=> Glycerol. ATP + Glycerol <=> ADP + sn-Glycerol 3-phosphate (R00847, EC 2.7.1.30). Catalysed by glycerol kinase: glpK (SAMEA4412692_0116).
* sn-Glycerol 3-phosphate <=> 1-Acyl-sn-glycerol 3-phosphate. Acyl phosphate + sn-Glycerol 3-phosphate <=> 1-Acyl-sn-glycerol 3-phosphate + Orthophosphate (R12241, EC 2.3.1.275). Catalysed by acyl phosphate:glycerol-3-phosphate acyltransferase: plsY (SAMEA4412692_0623).
* 1,2-Diacyl-sn-glycerol <=> Phosphatidate. ATP + 1,2-Diacyl-sn-glycerol <=> ADP + Phosphatidate (R02240, EC 2.7.1.107). Catalysed by diacylglycerol kinase (ATP): dagK_1 (SAMEA4412692_0403).
* Diglucosyldiacylglycerol <=> Glycerophosphoglycoglycerolipid. Phosphatidylglycerol + Diglucosyldiacylglycerol <=> 1,2-Diacyl-sn-glycerol + Glycerophosphoglycoglycerolipid (R05081, EC 2.7.8.20). Catalysed by lipoteichoic acid synthase: ltaS1 (SAMEA4412692_1001).
* 1,2-Diacyl-sn-glycerol <=> 1,2-Diacyl-3-alpha-D-glucosyl-sn-glycerol. UDP-glucose + 1,2-Diacyl-sn-glycerol <=> UDP + 1,2-Diacyl-3-alpha-D-glucosyl-sn-glycerol (R10850, EC 2.4.1.337). Catalysed by 1,2-diacylglycerol 3-alpha-glucosyltransferase: mgtA (SAMEA4412692_0129).
* 1,2-Diacyl-3-alpha-D-glucosyl-sn-glycerol <=> alpha-Kojibiosyldiacylglycerol. UDP-glucose + 1,2-Diacyl-3-alpha-D-glucosyl-sn-glycerol <=> UDP + alpha-Kojibiosyldiacylglycerol (R05164, EC 2.4.1.208). Catalysed by 1,2-diacylglycerol-3-alpha-glucose alpha-1,2-glucosyltransferase: SAMEA4412692_0128.
* alpha-Kojibiosyldiacylglycerol <=> Glycerophosphoglycoglycerolipid. Phosphatidylglycerol + alpha-Kojibiosyldiacylglycerol <=> 1,2-Diacyl-sn-glycerol + Glycerophosphoglycoglycerolipid (R10849, EC 2.7.8.20). Catalysed by lipoteichoic acid synthase: ltaS1.
* N-Acetyl-D-glucosamine 6-phosphate <=> D-Glucosamine 6-phosphate. N-Acetyl-D-glucosamine 6-phosphate + H2O <=> D-Glucosamine 6-phosphate + Acetate (R02059, EC 3.5.1.25). Catalysed by N-acetylglucosamine-6-phosphate deacetylase: nagA (SAMEA4412692_2101).
* N-Acetyl-D-glucosamine 6-phosphate <=> N-Acetyl-D-mannosamine 6-phosphate (R02087, EC 5.1.3.9). Catalysed by N-acylglucosamine-6-phosphate 2-epimerase: nanE2 (SAMEA4412692_1547).
* N-Acetyl-D-glucosamine 6-phosphate <=> N-Acetylmuramic acid 6-phosphate. (R)-Lactate + N-Acetyl-D-glucosamine 6-phosphate <=> N-Acetylmuramic acid 6-phosphate + H2O (R08555, EC 4.2.1.126). Catalysed by N-acetylmuramic acid 6-phosphate etherase: murQ (SAMEA4412692_0734).
* Lactosylceramide <=> Globotriaosylceramide. H2O + Globotriaosylceramide <=> D-Galactose + Lactosylceramide (R05961, EC 3.2.1.22). Catalysed by alpha-galactosidase: rafA, galA1.
* Globotriaosylceramide <=> Globoside. H2O + Globoside <=> N-Acetyl-D-galactosamine + Globotriaosylceramide (R05963, EC 3.2.1.52). Catalysed by hexosaminidase: strH_3.
* GM3 <=> GM2. GM2 + H2O <=> GM3 + N-Acetyl-D-galactosamine (R06004, EC 3.2.1.52). Catalysed by hexosaminidase: strH_3.
* 5-Dehydro-4-deoxy-D-glucuronate <=> (4S)-4,6-Dihydroxy-2,5-dioxohexanoate (R04383, EC 5.3.1.17). Catalysed by 4-deoxy-L-threo-5-hexosulose-uronate ketol-isomerase: kduI1 (SAMEA4412692_0269).
* Ethanolamine <=> Acetaldehyde. Ethanolamine <=> Acetaldehyde + Ammonia (R00749, EC 4.3.1.7). Catalysed by ethanolamine ammonia-lyase large subunit: eutB (SAMEA4412692_0339); ethanolamine ammonia-lyase small subunit: eutC (SAMEA4412692_0340); ethanolamine utilization protein EutA: eutA (SAMEA4412692_0338).
* CDP-diacylglycerol <=> Phosphatidylglycerophosphate. CDP-diacylglycerol + sn-Glycerol 3-phosphate <=> CMP + Phosphatidylglycerophosphate (R01801, EC 2.7.8.5). Catalysed by CDP-diacylglycerol---glycerol-3-phosphate 3-phosphatidyltransferase: pgsA_2 (SAMEA4412692_1822).
* Phosphatidylglycerophosphate <=> Phosphatidylglycerol. Phosphatidylglycerophosphate + H2O <=> Phosphatidylglycerol + Orthophosphate (R02029, EC 3.1.3.27). Catalysed by phosphatidylglycerophosphatase: SAMEA4412692_1423.
